One subsystem of AGORA2 Neisseria sicca C2010005502, a genome-scale metabolic model of Neisseria sicca C2010005502, version 2.01: 17 reactions and 14 genes.
Reactions are grouped by the subsystem they have in other AGORA2 strains.

- ATP + 2-deoxy-D-ribose => 2-deoxy-D-ribose 5-phosphate(2-) + ADP + H+ in the cytoplasm. Deoxyribokinase (EC 2.7.1.15), encoded by DBZ16_RS05470.
- Sedoheptulose 1,7-bisphosphate <=> Dihydroxyacetone phosphate + D-Erythrose 4-phosphate in the cytoplasm. Sedoheptulose 1,7-bisphosphate D-glyceraldehyde-3-phosphate-lyase (EC 4.1.2.13), encoded by DBZ16_RS12565.
- Glyceraldehyde 3-phosphate + Sedoheptulose 7-phosphate <=> D-Erythrose 4-phosphate + D-Fructose 6-phosphate in the cytoplasm. Transaldolase (EC 2.2.1.2), encoded by DBZ16_RS13875.
- D-Erythrose 4-phosphate + D-xylulose 5-phosphate(2-) <=> D-Fructose 6-phosphate + Glyceraldehyde 3-phosphate in the cytoplasm. Transketolase (EC 2.2.1.1), encoded by DBZ16_RS03860.
- 2-Dehydro-3-deoxy-D-gluconate 6-phosphate <=> Glyceraldehyde 3-phosphate + Pyruvate in the cytoplasm. 2-dehydro-3-deoxy-D-gluconate-6-phosphate (EC 4.1.2.14), encoded by DBZ16_RS11320 and DBZ16_RS11320.
- alpha-D-Ribose 5-phosphate + D-xylulose 5-phosphate(2-) <=> Glyceraldehyde 3-phosphate + Sedoheptulose 7-phosphate in the cytoplasm. Transketolase (EC 2.2.1.1), encoded by DBZ16_RS03860.
- beta-D-glucose 6-phosphate + NADP+ <=> 6-phospho-D-glucono-1,5-lactone + H+ + NADPH in the cytoplasm. beta-D-Glucose-6-phosphateNADP+ 1-oxoreductase (EC 1.1.1.49), encoded by DBZ16_RS11310.
- D-Glucose 6-phosphate + NADP+ <=> 6-phospho-D-glucono-1,5-lactone + H+ + NADPH in the cytoplasm. Glucose 6-Phosphate Dehydrogenase (EC 1.1.1.363, 1.1.1.49), encoded by DBZ16_RS11310.
- 6-phospho-D-glucono-1,5-lactone + H2O => 6-Phospho-D-gluconate + H+ in the cytoplasm. 6-Phosphogluconolactonase (EC 3.1.1.31), encoded by DBZ16_RS11305.
- 6-Phospho-D-gluconate => 2-Dehydro-3-deoxy-D-gluconate 6-phosphate + H2O in the cytoplasm. 6-phosphogluconate dehydratase (EC 4.2.1.12), encoded by DBZ16_RS11315.
- 6-Phospho-D-gluconate + NADP+ => CO2 + NADPH + D-ribulose 5-phosphate(2-) in the cytoplasm. Phosphogluconate Dehydrogenase (EC 1.1.1.351, 1.1.1.44), encoded by DBZ16_RS10590.
- D-ribulose 5-phosphate(2-) <=> D-xylulose 5-phosphate(2-) in the cytoplasm. Ribulose 5-Phosphate 3-Epimerase (EC 5.1.3.1), encoded by DBZ16_RS01680.
- alpha-D-Ribose 5-phosphate <=> D-ribulose 5-phosphate(2-) in the cytoplasm. Ribose-5-Phosphate Isomerase (EC 5.3.1.6), encoded by DBZ16_RS01525 or DBZ16_RS08895.
- 6-Phospho-D-gluconate + NAD+ => CO2 + NADH + D-ribulose 5-phosphate(2-) in the cytoplasm. phosphogluconate dehydrogenase, NAD-dependent, encoded by DBZ16_RS10590.
- ATP + D-gluconate => 6-Phospho-D-gluconate + ADP + H+ in the cytoplasm. gluconokinase (EC 2.7.1.12), encoded by DBZ16_RS13670.
- ATP + D-ribose => ADP + H+ + alpha-D-Ribose 5-phosphate in the cytoplasm. Ribokinase (EC 2.7.1.15), encoded by DBZ16_RS05470.
- ATP + alpha-D-Ribose 5-phosphate <=> AMP + H+ + 5-Phospho-alpha-D-ribose 1-diphosphate in the cytoplasm. Phosphoribosylpyrophosphate Synthetase (EC 2.7.6.1), encoded by DBZ16_RS08870.

Genes: DBZ16_RS05470, DBZ16_RS11320, DBZ16_RS11315, DBZ16_RS12565, DBZ16_RS11310, DBZ16_RS10590, DBZ16_RS13670, DBZ16_RS11305, DBZ16_RS08870, DBZ16_RS01680, DBZ16_RS01525, DBZ16_RS08895, DBZ16_RS13875, DBZ16_RS03860

Subsystem: Pentose phosphate pathway